Pathway: Cyanoamino acid metabolism - Sphingomonas sp. So64.6b
KEGG pathway spso00460
Organism: Sphingomonas sp. So64.6b (Prokaryotes > Bacteria > Alphaproteobacteria > Sphingomonas)
Genes are placed on KEGG's reference pathway by orthology. The organism may not use every step.
Only part of this genome's gene assignments is listed here.
Class: Metabolism > Metabolism of other amino acids

Reactions
3-Cyano-L-alanine => gamma-Glutamyl-beta-cyanoalanine. 3-Cyano-L-alanine + L-Glutamate <=> gamma-Glutamyl-beta-cyanoalanine + H2O (R03970, EC 2.3.2.2). Catalysed by gamma-glutamyltranspeptidase / glutathione hydrolase: ggt (G4G27_01510), ggt (G4G27_11345).
3-Aminopropiononitrile => gamma-Glutamyl-beta-aminopropiononitrile. 3-Aminopropiononitrile + L-Glutamate <=> gamma-Glutamyl-beta-aminopropiononitrile + H2O (R03971, EC 2.3.2.2). Catalysed by gamma-glutamyltranspeptidase / glutathione hydrolase: ggt.
Dhurrin => (S)-4-Hydroxymandelonitrile. Dhurrin + H2O <=> (S)-4-Hydroxymandelonitrile + beta-D-Glucose (R10035, EC 3.2.1.21). Catalysed by beta-glucosidase: G4G27_11155, G4G27_15515; beta-glucosidase: G4G27_23235.
Prunasin => Mandelonitrile. Prunasin + H2O <=> Mandelonitrile + D-Glucose (R02558, EC 3.2.1.21). Catalysed by beta-glucosidase: G4G27_11155, G4G27_15515; beta-glucosidase: G4G27_23235.
Amygdalin => Prunasin. Prunasin + D-Glucose <=> Amygdalin + H2O (R02985, EC 3.2.1.21). Catalysed by beta-glucosidase: G4G27_11155, G4G27_15515; beta-glucosidase: G4G27_23235.
Lotaustralin => (2R)-2-Hydroxy-2-methylbutanenitrile. Lotaustralin + H2O <=> (2R)-2-Hydroxy-2-methylbutanenitrile + beta-D-Glucose (R10039, EC 3.2.1.21). Catalysed by beta-glucosidase: G4G27_11155, G4G27_15515; beta-glucosidase: G4G27_23235.
Linamarin => Acetone cyanohydrin. Linamarin + H2O <=> Acetone cyanohydrin + beta-D-Glucose (R10040, EC 3.2.1.21). Catalysed by beta-glucosidase: G4G27_11155, G4G27_15515; beta-glucosidase: G4G27_23235.
